Lactobacillus fermentum strain 90 TC-4 (Tjmoutinho/Lactobacillus): Reactions with no subsystem (part 2 of 2)
Organism: Limosilactobacillus fermentum
274 reactions and 214 genes.

- ADP + D-fructose-6-phosphate <=> AMP + 2 H+ + D-fructose-1,6-bisphosphate in the cytosol. ADP:D-fructose-6-phosphate 1-phosphotransferase (EC 2.7.1.146), encoded by 1613__SBML_DOT*SBML_DOT__peg_._1277 or 1613__SBML_DOT*SBML_DOT__peg_._453.
- CTP + D-fructose-6-phosphate <=> H+ + CDP + D-fructose-1,6-bisphosphate in the cytosol. CTP:D-fructose-6-phosphate 1-phosphotransferase (EC 2.7.1.11), encoded by 1613__SBML_DOT*SBML_DOT__peg_._1171 or 1613__SBML_DOT*SBML_DOT__peg_._232.
- D-mannose-6-phosphate <=> D-fructose-6-phosphate in the cytosol. D-mannose-6-phosphate aldose-ketose-isomerase (EC 5.3.1.8), encoded by 1613__SBML_DOT*SBML_DOT__peg_._1704.
- D-glucose-6-phosphate <=> D-fructose-6-phosphate in the cytosol. D-glucose-6-phosphate aldose-ketose-isomerase (EC 5.3.1.9), encoded by 1613__SBML_DOT*SBML_DOT__peg_._450 or 1613__SBML_DOT*SBML_DOT__peg_._788.
- ATP + Nucleoside phosphate <=> ADP + NDP in the cytosol. ATP:nucleoside-phosphate phosphotransferase (EC 2.7.4.4), encoded by 1613__SBML_DOT*SBML_DOT__peg_._1385.
- 24 ATP + 24 D-Alanine + Myristoyllipoteichoic acid (n=24), linked, unsubstituted => 24 PPi + 24 AMP + 50 H+ + Myristoyllipoteichoic acid (n=24), linked, D-alanine substituted in the cytosol. myristoyl-lipoteichoic acid synthesis (n=24), unlinked, D-alanine substituted, encoded by 1613__SBML_DOT*SBML_DOT__peg_._290.
- ATP + 1,2-Diacyl-sn-glycerol ditetradec-7-enoyl <=> ADP + 1,2-ditetradec-7-enoyl-sn-glycerol 3-phosphate in the cytosol. diacylglycerol kinase (n-C14:1) (EC 2.7.1.107), encoded by 1613__SBML_DOT*SBML_DOT__peg_._1773.
- CTP + 1,2-ditetradec-7-enoyl-sn-glycerol 3-phosphate <=> PPi + H+ + CDP-1,2-ditetradec-7-enoylglycerol in the cytosol. CDP-diacylglycerol synthetase (n-C14:1) (EC 2.7.7.41), encoded by 1613__SBML_DOT*SBML_DOT__peg_._1314.
- H2S2O3 + O-Acetyl-L-serine + trdrd => Acetate + H+ + Sulfite + L-Cysteine + trdox in the cytosol. O3-acetyl-L-serine:thiosulfate 2-amino-2-carboxyethyltransferase (reducing, L-cysteine-forming) (EC 2.5.1.47, 2.5.1.49), encoded by 1613__SBML_DOT*SBML_DOT__peg_._1928.
- Citrate <=> Acetate + Oxaloacetate in the cytosol. citrate oxaloacetate-lyase (forming acetate from the pro-S carboxymethyl group of citrate) (EC 4.1.3.6), encoded by (1613__SBML_DOT*SBML_DOT__peg_._1065 or 1613__SBML_DOT*SBML_DOT__peg_._1831) or (1613__SBML_DOT*SBML_DOT__peg_._1064 or 1613__SBML_DOT*SBML_DOT__peg_._1832) or 1613__SBML_DOT*SBML_DOT__peg_._1830.
- NADH + H+ + Menaquinone 8 => NAD + Menaquinol 8 in the cytosol. NADH dehydrogenase (menaquinone-8 & 0 protons) (EC 1.6.5.3), encoded by 1613__SBML_DOT*SBML_DOT__peg_._1056.
- NADH + H+ + 2-Demethylmenaquinone 8 <=> NAD + 2-Demethylmenaquinol 8 in the cytosol. quinone reductase (EC 1.6.5.2, 1.6.5.3), encoded by 1613__SBML_DOT*SBML_DOT__peg_._1056.
- CMP-N-acetylneuraminate + GD1a <=> CMP + H+ + GT1b in the cytosol. rxn03185 (EC 2.4.99.8), encoded by 1613__SBML_DOT*SBML_DOT__peg_._1390.
- NAD + (R)-Mandelate <=> NADH + H+ + Benzoylformate in the cytosol. rxn02687 (EC 1.1.1.379, 1.2.1.-), encoded by 1613__SBML_DOT*SBML_DOT__peg_._1555.
- ATP + Volemulose <=> ADP + Sedoheptulose 1-phosphate in the cytosol. ATP:sedoheptulose 1-phosphotransferase (EC 2.7.1.3), encoded by 1613__SBML_DOT*SBML_DOT__peg_._1671.
- NADH + 2 H+ + Riboflavin <=> NAD + Reduced riboflavin in the cytosol. reduced-riboflavin:NAD+ oxidoreductase (EC 1.5.1.30, 1.5.1.41), encoded by 1613__SBML_DOT*SBML_DOT__peg_._1393.
- H+ + ALCTT => CO2 + ACTN in the cytosol. 2-Acetolactate carboxy-lyase (EC 4.1.1.5), encoded by 1613__SBML_DOT*SBML_DOT__peg_._444.
- NAD + TTP <=> NADP + H+ + dTDP in the cytosol. NAD kinase (dTTP) (EC 2.7.1.23), encoded by 1613__SBML_DOT*SBML_DOT__peg_._870.
- H2O + gly-pro-L => Glycine + L-Proline in the cytosol. methionyl aminopeptidase, encoded by 1613__SBML_DOT*SBML_DOT__peg_._1188 or (1613__SBML_DOT*SBML_DOT__peg_._1396 or 1613__SBML_DOT*SBML_DOT__peg_._1397).
- L-Lactate + Ubiquinone-8 => Pyruvate + Ubiquinol-8 in the cytosol. lactate oxidation (EC 1.1.2.3), encoded by 1613__SBML_DOT*SBML_DOT__peg_._1299 or 1613__SBML_DOT*SBML_DOT__peg_._1300 or 1613__SBML_DOT*SBML_DOT__peg_._1810 or 1613__SBML_DOT*SBML_DOT__peg_._1930 or 1613__SBML_DOT*SBML_DOT__peg_._840.
- TPP + ALCTT <=> Pyruvate + 2-Hydroxyethyl-ThPP in the cytosol. 2-Acetolactate pyruvate-lyase (carboxylating) (EC 2.2.1.6), encoded by 1613__SBML_DOT*SBML_DOT__peg_._765.
- ATP + 1,2-Diisopentadecanoyl-sn-glycerol <=> ADP + 1,2-diisopentadecanoyl-sn-glycerol 3-phosphate in the cytosol. isopentadecanoyl-Diacylglycerol kinase (EC 2.7.1.107), encoded by 1613__SBML_DOT*SBML_DOT__peg_._1773.
- CTP + 1,2-diisopentadecanoyl-sn-glycerol 3-phosphate <=> PPi + H+ + CDP-1,2-diisopentadecanoylglycerol in the cytosol. isopentadecanoyl-phosphatidate cytidylyltransferase (EC 2.7.7.41), encoded by 1613__SBML_DOT*SBML_DOT__peg_._1314.
- H2O + H+ + Biuret <=> CO2 + NH3 + Urea in the cytosol. Biuret amidohydrolase (EC 3.5.1.84), encoded by 1613__SBML_DOT*SBML_DOT__peg_._150 or 1613__SBML_DOT*SBML_DOT__peg_._831.
- ATP + 1,2-Diacyl-sn-glycerol dioctadec-11-enoyl <=> ADP + 1,2-dioctadec-11-enoyl-sn-glycerol 3-phosphate in the cytosol. diacylglycerol kinase (n-C18:1) (EC 2.7.1.107), encoded by 1613__SBML_DOT*SBML_DOT__peg_._1773.
- CTP + 1,2-dioctadec-11-enoyl-sn-glycerol 3-phosphate <=> PPi + H+ + CDP-1,2-dioctadec-11-enoylglycerol in the cytosol. CDP-diacylglycerol synthetase (n-C18:1) (EC 2.7.7.41), encoded by 1613__SBML_DOT*SBML_DOT__peg_._1314.
- ATP + 1,2-Diacyl-sn-glycerol dihexadecanoyl <=> ADP + 1,2-dihexadecanoyl-sn-glycerol 3-phosphate in the cytosol. diacylglycerol kinase (n-C16:0) (EC 2.7.1.107), encoded by 1613__SBML_DOT*SBML_DOT__peg_._1773.
- CTP + 1,2-dihexadecanoyl-sn-glycerol 3-phosphate <=> PPi + H+ + CDP-1,2-dihexadecanoylglycerol in the cytosol. CDP-diacylglycerol synthetase (n-C16:0) (EC 2.7.7.41), encoded by 1613__SBML_DOT*SBML_DOT__peg_._1314.
- 24 ATP + 24 D-Alanine + Isopentadecanoyllipoteichoic acid (n=24), linked, unsubstituted => 24 PPi + 24 AMP + 48 H+ + Isopentadecanoyllipoteichoic acid (n=24), linked, D-alanine substituted in the cytosol. isopentadecanoyl-lipoteichoic acid synthesis (n=24), unlinked, D-alanine substituted, encoded by 1613__SBML_DOT*SBML_DOT__peg_._290.
- NADH + H+ + 14-methyl-trans-pentadec-2-enoyl-ACP => NAD + 14-methyl-pentadecanoyl-ACP in the cytosol. 14-methyl-trans-pentadec-2-enoyl-ACP:NAD+ oxidoreductase (A-specific) (EC 1.3.1.0), encoded by 1613__SBML_DOT*SBML_DOT__peg_._1901.
- ATP + NH3 + Undecaprenyl-diphospho-N-acetylmuramoyl-(N-acetylglucosamine)-L-alanyl-D-glutamyl-L-lysyl-D-alanyl-D-alanine => ADP + Phosphate + H+ + Undecaprenyl-diphospho-N-acetylmuramoyl-(N-acetylglucosamine)-L-alanyl-D-glutaminyl-L-lysyl-D-alanyl-D-alanine in the cytosol. Undecaprenyl-diphospho-N-acetylmuramoyl-(N-acetylglucosamine)- (EC 6.3.1.2), encoded by 1613__SBML_DOT*SBML_DOT__peg_._170.
- NADH + H+ + 10-methyl-trans-undec-2-enoyl-ACP => NAD + 10-methyl-undecanoyl-ACP in the cytosol. 10-methyl-trans-undec-2-enoyl-ACP:NAD+ oxidoreductase (A-specific) (EC 1.3.1.0), encoded by 1613__SBML_DOT*SBML_DOT__peg_._1901.
- Malonyl-acyl-carrierprotein- + 10-methyl-undecanoyl-ACP => CO2 + ACP + 12-methyl-3-oxo-tridecanoyl-ACP in the cytosol. 10-methyl-undecanoyl-ACP:malonyl-[acyl-carrier-protein] C-acyltransferase (decarboxylating) (EC 2.3.1.0), encoded by 1613__SBML_DOT*SBML_DOT__peg_._1891 and 1613__SBML_DOT*SBML_DOT__peg_._1895.
- NADH + H+ + 6-methyl-trans-hept-2-enoyl-ACP => NAD + 6-methyl-heptanoyl-ACP in the cytosol. 6-methyl-trans-hept-2-enoyl-ACP:NAD+ oxidoreductase (A-specific) (EC 1.3.1.0), encoded by 1613__SBML_DOT*SBML_DOT__peg_._1901.
- Malonyl-acyl-carrierprotein- + 6-methyl-heptanoyl-ACP => CO2 + ACP + 8-methyl-3-oxo-nonanoyl-ACP in the cytosol. 6-methyl-heptanoyl-ACP:malonyl-[acyl-carrier-protein] C-acyltransferase (decarboxylating) (EC 2.3.1.0), encoded by 1613__SBML_DOT*SBML_DOT__peg_._1891 and 1613__SBML_DOT*SBML_DOT__peg_._1895.
- H+ + dATP + GMP <=> GDP + dADP in the cytosol. guanylate kinase (GMP:dATP), encoded by 1613__SBML_DOT*SBML_DOT__peg_._1385.
- NAD + 5beta-Cholestane-3alpha,7alpha,26-triol <=> NADH + H+ + 3alpha,7alpha-Dihydroxy-5beta-cholestan-26-al in the cytosol. rxn03282 (EC 1.1.1.1), encoded by 1613__SBML_DOT*SBML_DOT__peg_._1792 or 1613__SBML_DOT*SBML_DOT__peg_._1857 or 1613__SBML_DOT*SBML_DOT__peg_._206 or 1613__SBML_DOT*SBML_DOT__peg_._687.
- => RNA transcription in the cytosol. RNA transcription, encoded by 1613__SBML_DOT*SBML_DOT__peg_._1009 and 1613__SBML_DOT*SBML_DOT__peg_._1367 and 1613__SBML_DOT*SBML_DOT__peg_._1518 and 1613__SBML_DOT*SBML_DOT__peg_._1519 and 1613__SBML_DOT*SBML_DOT__peg_._1536 and 1613__SBML_DOT*SBML_DOT__peg_._1767 and 1613__SBML_DOT*SBML_DOT__peg_._920 and 1613__SBML_DOT*SBML_DOT__peg_._954 and 1613__SBML_DOT*SBML_DOT__peg_._955.
- 3-Phospho-D-erythronate <=> H2O + Phosphoenol-4-deoxy-3-tetrulosonate in the cytosol. 3-Phospho-D-erythronate hydro-lyase (EC 4.2.1.11), encoded by 1613__SBML_DOT*SBML_DOT__peg_._1680 or 1613__SBML_DOT*SBML_DOT__peg_._1681.
- H2O + N-Methylhexanamide <=> Methanamine + Hexanoate in the cytosol. N-Methylhexanamide amidohydrolase (EC 3.5.1.39), encoded by 1613__SBML_DOT*SBML_DOT__peg_._342.
- alpha-D-Hexose 1-phosphate <=> alpha-D-Hexose 6-phosphate in the cytosol. alpha-D-Hexose 1-phosphate 1,6-phosphomutase (EC 5.4.2.2), encoded by 1613__SBML_DOT*SBML_DOT__peg_._1507.
- 24 ATP + 24 D-Alanine + Isotetradecanoyllipoteichoic acid (n=24), linked, unsubstituted => 24 PPi + 24 AMP + 48 H+ + Isotetradecanoyllipoteichoic acid (n=24), linked, D-alanine substituted in the cytosol. isotetradecanoyl-lipoteichoic acid synthesis (n=24), unlinked, D-alanine substituted, encoded by 1613__SBML_DOT*SBML_DOT__peg_._290.
- H2O + Ala-Leu => L-Alanine + L-Leucine in the cytosol. aminopeptidase (EC 3.4.13.18), encoded by 1613__SBML_DOT*SBML_DOT__peg_._1188 or (1613__SBML_DOT*SBML_DOT__peg_._1396 or 1613__SBML_DOT*SBML_DOT__peg_._1397).
- NAD + Secondary alcohol <=> NADH + H+ + Ketone in the cytosol. Secondary_alcohol:NAD+ oxidoreductase (EC 1.1.1.1), encoded by 1613__SBML_DOT*SBML_DOT__peg_._1792 or 1613__SBML_DOT*SBML_DOT__peg_._1857 or 1613__SBML_DOT*SBML_DOT__peg_._206 or 1613__SBML_DOT*SBML_DOT__peg_._687.
- 24 UDP-glucose + Myristoyllipoteichoic acid (n=24), linked, unsubstituted <=> 24 UDP + Myristoyllipoteichoic acid (n=24), linked, glucose substituted in the cytosol. myristoyl-lipoteichoic acid synthesis (n=24), linked, glucose substituted (EC 2.4.1.52), encoded by 1613__SBML_DOT*SBML_DOT__peg_._808.
- => Protein biosynthesis in the cytosol. Protein biosynthesis, encoded by (1613__SBML_DOT*SBML_DOT__peg_._1036 or 1613__SBML_DOT*SBML_DOT__peg_._933) and (1613__SBML_DOT*SBML_DOT__peg_._1180 or 1613__SBML_DOT*SBML_DOT__peg_._521) and (1613__SBML_DOT*SBML_DOT__peg_._162 or 1613__SBML_DOT*SBML_DOT__peg_._1736) and 1613__SBML_DOT*SBML_DOT__peg_._1077 and 1613__SBML_DOT*SBML_DOT__peg_._1082 and 1613__SBML_DOT*SBML_DOT__peg_._1110 and 1613__SBML_DOT*SBML_DOT__peg_._1123 and 1613__SBML_DOT*SBML_DOT__peg_._1135 and 1613__SBML_DOT*SBML_DOT__peg_._1136 and 1613__SBML_DOT*SBML_DOT__peg_._1159 and 1613__SBML_DOT*SBML_DOT__peg_._1319 and 1613__SBML_DOT*SBML_DOT__peg_._1373 and 1613__SBML_DOT*SBML_DOT__peg_._1381 and 1613__SBML_DOT*SBML_DOT__peg_._1398 and 1613__SBML_DOT*SBML_DOT__peg_._1400 and 1613__SBML_DOT*SBML_DOT__peg_._1523 and 1613__SBML_DOT*SBML_DOT__peg_._1525 and 1613__SBML_DOT*SBML_DOT__peg_._1527 and 1613__SBML_DOT*SBML_DOT__peg_._1535 and 1613__SBML_DOT*SBML_DOT__peg_._156 and 1613__SBML_DOT*SBML_DOT__peg_._157 and 1613__SBML_DOT*SBML_DOT__peg_._1732 and 1613__SBML_DOT*SBML_DOT__peg_._1740 and 1613__SBML_DOT*SBML_DOT__peg_._1769 and 1613__SBML_DOT*SBML_DOT__peg_._1770 and 1613__SBML_DOT*SBML_DOT__peg_._1777 and 1613__SBML_DOT*SBML_DOT__peg_._1782 and 1613__SBML_DOT*SBML_DOT__peg_._1783 and 1613__SBML_DOT*SBML_DOT__peg_._1843 and 1613__SBML_DOT*SBML_DOT__peg_._1850 and 1613__SBML_DOT*SBML_DOT__peg_._329 and 1613__SBML_DOT*SBML_DOT__peg_._361 and 1613__SBML_DOT*SBML_DOT__peg_._514 and 1613__SBML_DOT*SBML_DOT__peg_._599 and 1613__SBML_DOT*SBML_DOT__peg_._63 and 1613__SBML_DOT*SBML_DOT__peg_._634 and 1613__SBML_DOT*SBML_DOT__peg_._635 and 1613__SBML_DOT*SBML_DOT__peg_._636 and 1613__SBML_DOT*SBML_DOT__peg_._704 and 1613__SBML_DOT*SBML_DOT__peg_._722 and 1613__SBML_DOT*SBML_DOT__peg_._740 and 1613__SBML_DOT*SBML_DOT__peg_._775 and 1613__SBML_DOT*SBML_DOT__peg_._776 and 1613__SBML_DOT*SBML_DOT__peg_._814 and 1613__SBML_DOT*SBML_DOT__peg_._817 and 1613__SBML_DOT*SBML_DOT__peg_._818 and 1613__SBML_DOT*SBML_DOT__peg_._848 and 1613__SBML_DOT*SBML_DOT__peg_._913 and 1613__SBML_DOT*SBML_DOT__peg_._914 and 1613__SBML_DOT*SBML_DOT__peg_._919 and 1613__SBML_DOT*SBML_DOT__peg_._921 and 1613__SBML_DOT*SBML_DOT__peg_._922 and 1613__SBML_DOT*SBML_DOT__peg_._923 and 1613__SBML_DOT*SBML_DOT__peg_._927 and 1613__SBML_DOT*SBML_DOT__peg_._928 and 1613__SBML_DOT*SBML_DOT__peg_._929 and 1613__SBML_DOT*SBML_DOT__peg_._930 and 1613__SBML_DOT*SBML_DOT__peg_._931 and 1613__SBML_DOT*SBML_DOT__peg_._932 and 1613__SBML_DOT*SBML_DOT__peg_._934 and 1613__SBML_DOT*SBML_DOT__peg_._935 and 1613__SBML_DOT*SBML_DOT__peg_._936 and 1613__SBML_DOT*SBML_DOT__peg_._937 and 1613__SBML_DOT*SBML_DOT__peg_._938 and 1613__SBML_DOT*SBML_DOT__peg_._939 and 1613__SBML_DOT*SBML_DOT__peg_._940 and 1613__SBML_DOT*SBML_DOT__peg_._941 and 1613__SBML_DOT*SBML_DOT__peg_._942 and 1613__SBML_DOT*SBML_DOT__peg_._943 and 1613__SBML_DOT*SBML_DOT__peg_._944 and 1613__SBML_DOT*SBML_DOT__peg_._945 and 1613__SBML_DOT*SBML_DOT__peg_._946 and 1613__SBML_DOT*SBML_DOT__peg_._947 and 1613__SBML_DOT*SBML_DOT__peg_._949 and 1613__SBML_DOT*SBML_DOT__peg_._950.
- ATP + 1,2-Diisohexadecanoyl-sn-glycerol <=> ADP + 1,2-diisohexadecanoyl-sn-glycerol 3-phosphate in the cytosol. isohexadecanoyl-Diacylglycerol kinase (EC 2.7.1.107), encoded by 1613__SBML_DOT*SBML_DOT__peg_._1773.
- CTP + 1,2-diisohexadecanoyl-sn-glycerol 3-phosphate <=> PPi + H+ + CDP-1,2-diisohexadecanoylglycerol in the cytosol. isohexadecanoyl-phosphatidate cytidylyltransferase (EC 2.7.7.41), encoded by 1613__SBML_DOT*SBML_DOT__peg_._1314.
- 24 ATP + 24 D-Alanine + Palmitoyllipoteichoic acid (n=24), linked, unsubstituted => 24 PPi + 24 AMP + 48 H+ + Palmitoyllipoteichoic acid (n=24), linked, D-alanine substituted in the cytosol. palmitoyl-lipoteichoic acid synthesis (n=24), unlinked, D-alanine substituted, encoded by 1613__SBML_DOT*SBML_DOT__peg_._290.
- 24 ATP + 24 D-Alanine + Isohexadecanoyllipoteichoic acid (n=24), linked, unsubstituted => 24 PPi + 24 AMP + 48 H+ + Isohexadecanoyllipoteichoic acid (n=24), linked, D-alanine substituted in the cytosol. isohexadecanoyl-lipoteichoic acid synthesis (n=24), unlinked, D-alanine substituted, encoded by 1613__SBML_DOT*SBML_DOT__peg_._290.
- 24 UDP-glucose + Anteisopentadecanoyllipoteichoic acid (n=24), linked, unsubstituted <=> 24 UDP + Anteisopentadecanoyllipoteichoic acid (n=24), linked, glucose substituted in the cytosol. anteisopentadecanoyl-lipoteichoic acid synthesis (n=24), linked, glucose substituted (EC 2.4.1.52), encoded by 1613__SBML_DOT*SBML_DOT__peg_._808.
- UDP-glucosamine <=> UDP-galactosamine in the cytosol. UDPglucosamine 4-epimerase (EC 5.1.3.16), encoded by 1613__SBML_DOT*SBML_DOT__peg_._143 or 1613__SBML_DOT*SBML_DOT__peg_._1876.
- H2O + Arbutin-6P <=> D-glucose-6-phosphate + Quinol in the cytosol. Arbutin 6-phosphate glucohydrolase (EC 3.2.1.86), encoded by 1613__SBML_DOT*SBML_DOT__peg_._1478.
- H2O + Salicin-6P => D-glucose-6-phosphate + Saligenin in the cytosol. 6-phospho-beta-glucosidase, encoded by 1613__SBML_DOT*SBML_DOT__peg_._1478.
- ATP + Phycite <=> ADP + D-Erythritol 4-phosphate in the cytosol. ATP:erythritol 4-phosphotransferase (EC 2.7.1.27), encoded by 1613__SBML_DOT*SBML_DOT__peg_._1030.
- hexadecanoyl-acp + Malonyl-acyl-carrierprotein- => CO2 + ACP + 3-Oxooctodecanoyl-ACP in the cytosol. 3-Oxooctodecanoyl-ACP:malonyl-[acyl-carrier-protein] C-acyltransferase (decarboxylating) (EC 2.3.1.0), encoded by 1613__SBML_DOT*SBML_DOT__peg_._1891 and 1613__SBML_DOT*SBML_DOT__peg_._1895.
- H2O + 5-Hydroxyisourate => CO2 + H+ + (R)-Allantoin in the cytosol. rxn04132, no gene assigned.
- L-Lactate + Menaquinone 8 => Pyruvate + Menaquinol 8 in the cytosol. L-Lactate dehydrogenase (menaquinone) (EC 1.1.2.3), encoded by 1613__SBML_DOT*SBML_DOT__peg_._1299 or 1613__SBML_DOT*SBML_DOT__peg_._1300 or 1613__SBML_DOT*SBML_DOT__peg_._1810 or 1613__SBML_DOT*SBML_DOT__peg_._1930 or 1613__SBML_DOT*SBML_DOT__peg_._840.
- ATP + Viomycin <=> ADP + H+ + O-Phosphoviomycin in the cytosol. ATP:viomycin O-phosphotransferase (EC 2.7.1.103), encoded by 1613__SBML_DOT*SBML_DOT__peg_._1773.
- ATP + 1,2-Dianteisopentadecanoyl-sn-glycerol <=> ADP + 1,2-dianteisopentadecanoyl-sn-glycerol 3-phosphate in the cytosol. anteisopentadecanoyl-Diacylglycerol kinase (EC 2.7.1.107), encoded by 1613__SBML_DOT*SBML_DOT__peg_._1773.
- CTP + 1,2-dianteisopentadecanoyl-sn-glycerol 3-phosphate <=> PPi + H+ + CDP-1,2-dianteisopentadecanoylglycerol in the cytosol. anteisopentadecanoyl-phosphatidate cytidylyltransferase (EC 2.7.7.41), encoded by 1613__SBML_DOT*SBML_DOT__peg_._1314.
- 24 ATP + 24 D-Alanine + Anteisopentadecanoyllipoteichoic acid (n=24), linked, unsubstituted => 24 PPi + 24 AMP + 47 H+ + Anteisopentadecanoyllipoteichoic acid (n=24), linked, D-alanine substituted in the cytosol. anteisopentadecanoyl-lipoteichoic acid synthesis (n=24), unlinked, D-alanine substituted, encoded by 1613__SBML_DOT*SBML_DOT__peg_._290.
- ATP + Protein histidine <=> ADP + H+ + Protein N-pros-phosphohistidine in the cytosol. ATP:protein-L-histidine N(pi)-phosphotransferase (EC 2.7.13.1), encoded by 1613__SBML_DOT*SBML_DOT__peg_._356.
- L-Serine + Selenohomocysteine <=> H2O + Selenocystathionine in the cytosol. L-Serine hydro-lyase (adding homocysteine) (EC 4.2.1.22), encoded by 1613__SBML_DOT*SBML_DOT__peg_._1239.
- 24 UDP-glucose + Isotetradecanoyllipoteichoic acid (n=24), linked, unsubstituted <=> 24 UDP + Isotetradecanoyllipoteichoic acid (n=24), linked, glucose substituted in the cytosol. isotetradecanoyl-lipoteichoic acid synthesis (n=24), linked, glucose substituted (EC 2.4.1.52), encoded by 1613__SBML_DOT*SBML_DOT__peg_._808.
- CMP-N-acetylneuraminate + GM2 <=> CMP + H+ + GD2 in the cytosol. rxn06750 (EC 2.4.99.8), encoded by 1613__SBML_DOT*SBML_DOT__peg_._1390.
- NADH + H+ + 4-methyl-trans-pent-2-enoyl-ACP => NAD + 4-methyl-pentanoyl-ACP in the cytosol. 4-methyl-trans-pent-2-enoyl-ACP:NAD+ oxidoreductase (A-specific) (EC 1.3.1.0), encoded by 1613__SBML_DOT*SBML_DOT__peg_._1901.
- Malonyl-acyl-carrierprotein- + 4-methyl-pentanoyl-ACP => CO2 + ACP + 6-methyl-3-oxo-heptanoyl-ACP in the cytosol. 4-methyl-pentanoyl-ACP:malonyl-[acyl-carrier-protein] C-acyltransferase (decarboxylating) (EC 2.3.1.0), encoded by 1613__SBML_DOT*SBML_DOT__peg_._1891 and 1613__SBML_DOT*SBML_DOT__peg_._1895.
- NADH + H+ + 12-methyl-trans-tridec-2-enoyl-ACP => NAD + 12-methyl-tridecanoyl-ACP in the cytosol. 12-methyl-trans-tridec-2-enoyl-ACP:NAD+ oxidoreductase (A-specific) (EC 1.3.1.0), encoded by 1613__SBML_DOT*SBML_DOT__peg_._1901.
- Malonyl-acyl-carrierprotein- + 12-methyl-tridecanoyl-ACP => CO2 + ACP + 14-methyl-3-oxo-pentadecanoyl-ACP in the cytosol. 12-methyl-tridecanoyl-ACP:malonyl-[acyl-carrier-protein] C-acyltransferase (decarboxylating) (EC 2.3.1.0), encoded by 1613__SBML_DOT*SBML_DOT__peg_._1891 and 1613__SBML_DOT*SBML_DOT__peg_._1895.
- Protein serine <=> [Protein]-D-serine in the cytosol. [Protein]-L-serine epimerase (EC 5.1.1.16), encoded by 1613__SBML_DOT*SBML_DOT__peg_._121.
- CMP-N-acetylneuraminate + alpha-N-Acetylneuraminyl-2,3-beta-D-galactosyl-R <=> CMP + H+ + alpha-N-Acetylneuraminyl-2,8-alpha-N-acetylneuraminyl-2,3-beta-D- galactosyl-R in the cytosol. CMP-N-acetylneuraminate:alpha-N-acetylneuraminyl-2,3-beta-D-galactoside alpha-2,8-N-acetylneuraminyltransferase (EC 2.4.99.8), encoded by 1613__SBML_DOT*SBML_DOT__peg_._1390.
- 24 UDP-glucose + Isohexadecanoyllipoteichoic acid (n=24), linked, unsubstituted <=> 24 UDP + Isohexadecanoyllipoteichoic acid (n=24), linked, glucose substituted in the cytosol. isohexadecanoyl-lipoteichoic acid synthesis (n=24), linked, glucose substituted (EC 2.4.1.52), encoded by 1613__SBML_DOT*SBML_DOT__peg_._808.
- 3-Lysolecithin <=> 2-Lysolecithin in the cytosol. Lysolecithin 2,3-acylmutase (EC 5.4.1.1), encoded by 1613__SBML_DOT*SBML_DOT__peg_._456.
- NAD + 3-Hydroxyisobutyrate <=> NADH + H+ + 3-Oxo-2-methylpropanoate in the cytosol. 3-Hydroxy-2-methylpropanoate:NAD+ oxidoreductase (EC 1.1.1.31), encoded by 1613__SBML_DOT*SBML_DOT__peg_._1745.
- NAD + Dihydrolipoamide <=> NADH + H+ + Lipoamide in the cytosol. Dihydrolipoamide:NAD+ oxidoreductase (EC 1.8.1.4), encoded by 1613__SBML_DOT*SBML_DOT__peg_._1047 or 1613__SBML_DOT*SBML_DOT__peg_._539.
- ATP + 1,2-Diacyl-sn-glycerol didodecanoyl <=> ADP + 1,2-didodecanoyl-sn-glycerol 3-phosphate in the cytosol. diacylglycerol kinase (n-C12:0) (EC 2.7.1.107), encoded by 1613__SBML_DOT*SBML_DOT__peg_._1773.
- CTP + 1,2-didodecanoyl-sn-glycerol 3-phosphate <=> PPi + H+ + CDP-1,2-didodecanoylglycerol in the cytosol. CDP-diacylglycerol synthetase (n-C12:0) (EC 2.7.7.41), encoded by 1613__SBML_DOT*SBML_DOT__peg_._1314.
- H2O + cellobiose 6-phoshate => D-Glucose + D-glucose-6-phosphate in the cytosol. 6-phospho-beta-D-glucosyl-(1->4)-D-glucose 6-phosphoglucohydrolase (EC 3.2.1.86), encoded by 1613__SBML_DOT*SBML_DOT__peg_._1478 or 1613__SBML_DOT*SBML_DOT__peg_._1478.
- NADH + H+ + 8-methyl-trans-non-2-enoyl-ACP => NAD + 8-methyl-nonanoyl-ACP in the cytosol. 8-methyl-trans-non-2-enoyl-ACP:NAD+ oxidoreductase (A-specific) (EC 1.3.1.0), encoded by 1613__SBML_DOT*SBML_DOT__peg_._1901.
- Malonyl-acyl-carrierprotein- + 8-methyl-nonanoyl-ACP => CO2 + ACP + 10-methyl-3-oxo-undecanoyl-ACP in the cytosol. 8-methyl-nonanoyl-ACP:malonyl-[acyl-carrier-protein] C-acyltransferase (decarboxylating) (EC 2.3.1.0), encoded by 1613__SBML_DOT*SBML_DOT__peg_._1891 and 1613__SBML_DOT*SBML_DOT__peg_._1895.
- ATP + NH3 + Undecaprenyl-diphospho-N-acetylmuramoyl--N-acetylglucosamine-L-ala-D-glu-meso-2-6-diaminopimeloyl-D-ala-D-ala => ADP + Phosphate + H+ + Undecaprenyl-diphospho-N-acetylmuramoyl-(N-acetylglucosamine)-L-alanyl-D-glutaminyl-meso-2,6-diaminopimeloyl-D-alanyl-D-alanine in the cytosol. Undecaprenyl-diphospho-N-acetylmuramoyl-(N-acetylglucosamine)- (EC 6.3.1.2), encoded by 1613__SBML_DOT*SBML_DOT__peg_._170.
- AMP + Triphosphate <=> ADP + PPi in the cytosol. adenylate kinase (Inorganic triphosphate), encoded by 1613__SBML_DOT*SBML_DOT__peg_._925.
- H2O + 5-Hydroxyisourate => CO2 + H+ + Allantoin in the cytosol. rxn04133, no gene assigned.
- H2O + NG,NG-Dimethyl-L-arginine => Citrulline + (CH3)2NH in the cytosol. Nomega,Nomega'-dimethyl-L-arginine dimethylamidohydrolase (EC 3.5.3.18), encoded by 1613__SBML_DOT*SBML_DOT__peg_._1214.
- H2O + Acetamide => NH3 + Acetate in the cytosol. Acetamide amidohydrolase (EC 3.5.1.4), encoded by 1613__SBML_DOT*SBML_DOT__peg_._1922.
- H2O2 + trdrd => 2 H2O + trdox in the cytosol. hydrogen peroxide reductase (thioredoxin) (EC 1.11.1.-), encoded by Thioredoxin or Thioredoxin or Thioredoxin.
- NADH + H+ + trans-Octodec-2-enoyl-ACP => NAD + Octodecanoyl-ACP in the cytosol. trans-Octodec-2-enoyl-ACP:NAD+ oxidoreductase (A-specific) (EC 1.3.1.0), encoded by 1613__SBML_DOT*SBML_DOT__peg_._1901.
- ATP + 1,2-Diisotetradecanoyl-sn-glycerol <=> ADP + 1,2-diisotetradecanoyl-sn-glycerol 3-phosphate in the cytosol. isotetradecanoyl-Diacylglycerol kinase (EC 2.7.1.107), encoded by 1613__SBML_DOT*SBML_DOT__peg_._1773.
- CTP + 1,2-diisotetradecanoyl-sn-glycerol 3-phosphate <=> PPi + H+ + CDP-1,2-diisotetradecanoylglycerol in the cytosol. isotetradecanoyl-phosphatidate cytidylyltransferase (EC 2.7.7.41), encoded by 1613__SBML_DOT*SBML_DOT__peg_._1314.
- CMP-N-acetylneuraminate + GM1 <=> CMP + H+ + GD1b in the cytosol. rxn06759 (EC 2.4.99.8), encoded by 1613__SBML_DOT*SBML_DOT__peg_._1390.
- S-Alkyl-L-cysteine S-oxide <=> Dehydroalanine + Alkyl sulfenate in the cytosol. S-Alkyl-L-cysteine S-oxide alkyl-sulfenate-lyase (EC 4.4.1.4), encoded by 1613__SBML_DOT*SBML_DOT__peg_._1801.
- ATP + 1,2-Diacyl-sn-glycerol ditetradecanoyl <=> ADP + 1,2-ditetradecanoyl-sn-glycerol 3-phosphate in the cytosol. diacylglycerol kinase (n-C14:0) (EC 2.7.1.107), encoded by 1613__SBML_DOT*SBML_DOT__peg_._1773.
- CTP + 1,2-ditetradecanoyl-sn-glycerol 3-phosphate <=> PPi + H+ + CDP-1,2-ditetradecanoylglycerol in the cytosol. CDP-diacylglycerol synthetase (n-C14:0) (EC 2.7.7.41), encoded by 1613__SBML_DOT*SBML_DOT__peg_._1314.
- 2-Dehydropantoate <=> Formaldehyde + 3-Methyl-2-oxobutanoate in the cytosol. 2-dehydropantoate formaldehyde-lyase (3-methyl-2-oxobutanoate-forming) (EC 2.1.2.11, 4.1.2.12), encoded by 1613__SBML_DOT*SBML_DOT__peg_._14.
- NAD + Formaldehyde + Mycothiol <=> NADH + H+ + S-Formylmycothiol in the cytosol. formaldehyde:NAD+ oxidoreductase (mycothiol-formylating) (EC 1.2.1.-, 1.2.1.66), encoded by 1613__SBML_DOT*SBML_DOT__peg_._1555.
- ATP + 1,2-Diacyl-sn-glycerol dihexadec-9-enoyl <=> ADP + 1,2-dihexadec-9-enoyl-sn-glycerol 3-phosphate in the cytosol. diacylglycerol kinase (n-C16:1) (EC 2.7.1.107), encoded by 1613__SBML_DOT*SBML_DOT__peg_._1773.
- CTP + 1,2-dihexadec-9-enoyl-sn-glycerol 3-phosphate <=> PPi + H+ + CDP-1,2-dihexadec-9-enoylglycerol in the cytosol. CDP-diacylglycerol synthetase (n-C16:1) (EC 2.7.7.41), encoded by 1613__SBML_DOT*SBML_DOT__peg_._1314.
- O2 + 2-Octaprenyl-6-methoxyphenol => H2O + 2-Octaprenyl-6-methoxy-1,4-benzoquinone in the cytosol. 2-octaprenyl-6-methoxyphenol hydroxylase, no gene assigned.
- O2 + 2 2-Octaprenylphenol => 2 2-Octaprenyl-6-hydroxyphenol in the cytosol. 2-octaprenylphenol hydroxylase, no gene assigned.
- H+ + Glycerophosphoethanolamine + ocdca => H2O + 2-Acyl-sn-glycero-3-phosphoethanolamine (n-C18:0) in the cytosol. Lysophospholipase L2 (2-acylglycerophosphoethanolamine, n-C18:0) (EC 3.1.1.5), no gene assigned.
- H+ + ocdca + 2-Acyl-sn-glycero-3-phosphoethanolamine (n-C18:0) => H2O + phosphatidylethanolamine dioctadecanoyl in the cytosol. Phospholipase A1 (phosphatidylethanolamine, n-C18:0) (periplasm) (EC 3.1.1.32), no gene assigned.
- UDP-glucose + 1,2-Dianteisoheptadecanoyl-sn-glycerol => UDP + Monoglucosyl-1,2 dianteisoheptadecanoylglycerol in the cytosol. anteisoheptadecanoyl-UDP-glucosyltransferase (monoglucosyl), no gene assigned.
- UDP-glucose + Monoglucosyl-1,2 dianteisoheptadecanoylglycerol => UDP + Diglucosyl-1,2 dianteisoheptadecanoylglycerol in the cytosol. anteisoheptadecanoyl-UDP-glucosyltransferase (diglucosyl), no gene assigned.
- 24 CDPglycerol + Diglucosyl-1,2 dianteisoheptadecanoylglycerol => 24 CMP + 24 H+ + Anteisoheptadecanoyllipoteichoic acid (n=24), linked, unsubstituted in the cytosol. anteisoheptadecanoyl-lipoteichoic acid synthesis (n=24), linked, unsubstituted (EC 2.7.8.12), no gene assigned.
- 24 UDP-glucose + Anteisoheptadecanoyllipoteichoic acid (n=24), linked, unsubstituted <=> 24 UDP + Anteisoheptadecanoyllipoteichoic acid (n=24), linked, glucose substituted in the cytosol. anteisoheptadecanoyl-lipoteichoic acid synthesis (n=24), linked, glucose substituted (EC 2.4.1.52), encoded by 1613__SBML_DOT*SBML_DOT__peg_._808.
- 24 ATP + 24 D-Alanine + Anteisoheptadecanoyllipoteichoic acid (n=24), linked, unsubstituted => 24 PPi + 24 AMP + 48 H+ + Anteisoheptadecanoyllipoteichoic acid (n=24), linked, D-alanine substituted in the cytosol. anteisoheptadecanoyl-lipoteichoic acid synthesis (n=24), unlinked, D-alanine substituted, encoded by 1613__SBML_DOT*SBML_DOT__peg_._290.
- 24 UDP-N-acetylglucosamine + Anteisoheptadecanoyllipoteichoic acid (n=24), linked, unsubstituted => 24 UDP + Anteisoheptadecanoyllipoteichoic acid (n=24), linked, N-acetyl-D-glucosamine in the cytosol. anteisoheptadecanoyl-lipoteichoic acid synthesis (n=24), linked, N-acetylglucosamine substituted (EC 2.7.8.-), no gene assigned.
- UDP-glucose + 1,2-Diisoheptadecanoyl-sn-glycerol => UDP + Monoglucosyl-1,2 diisoheptadecanoylglycerol in the cytosol. isoheptadecanoyl-UDP-glucosyltransferase (monoglucosyl), no gene assigned.
- UDP-glucose + Monoglucosyl-1,2 diisoheptadecanoylglycerol => UDP + Diglucosyl-1,2 diisoheptadecanoylglycerol in the cytosol. isoheptadecanoyl-UDP-glucosyltransferase (diglucosyl), no gene assigned.
- 24 CDPglycerol + Diglucosyl-1,2 diisoheptadecanoylglycerol => 24 CMP + 24 H+ + Isoheptadecanoyllipoteichoic acid (n=24), linked, unsubstituted in the cytosol. isoheptadecanoyl-lipoteichoic acid synthesis (n=24), linked, unsubstituted (EC 2.7.8.12), no gene assigned.
- 24 UDP-glucose + Isoheptadecanoyllipoteichoic acid (n=24), linked, unsubstituted <=> 24 UDP + Isoheptadecanoyllipoteichoic acid (n=24), linked, glucose substituted in the cytosol. isoheptadecanoyl-lipoteichoic acid synthesis (n=24), linked, glucose substituted (EC 2.4.1.52), encoded by 1613__SBML_DOT*SBML_DOT__peg_._808.
- 24 ATP + 24 D-Alanine + Isoheptadecanoyllipoteichoic acid (n=24), linked, unsubstituted => 24 PPi + 24 AMP + 48 H+ + Isoheptadecanoyllipoteichoic acid (n=24), linked, D-alanine substituted in the cytosol. isoheptadecanoyl-lipoteichoic acid synthesis (n=24), unlinked, D-alanine substituted, encoded by 1613__SBML_DOT*SBML_DOT__peg_._290.
- 24 UDP-N-acetylglucosamine + Isoheptadecanoyllipoteichoic acid (n=24), linked, unsubstituted => 24 UDP + Isoheptadecanoyllipoteichoic acid (n=24), linked, N-acetyl-D-glucosamine in the cytosol. isoheptadecanoyl-lipoteichoic acid synthesis (n=24), linked, N-acetylglucosamine substituted (EC 2.7.8.-), no gene assigned.
- UDP-glucose + 1,2-Diacyl-sn-glycerol dioctadecanoyl => UDP + Monoglucosyl-1,2 distearoylglycerol in the cytosol. stearoyl-UDP-glucosyltransferase (monoglucosyl), no gene assigned.
- UDP-glucose + Monoglucosyl-1,2 distearoylglycerol => UDP + Diglucosyl-1,2 distearoylglycerol in the cytosol. stearoyl-UDP-glucosyltransferase (diglucosyl), no gene assigned.
- 24 CDPglycerol + Diglucosyl-1,2 distearoylglycerol => 24 CMP + 24 H+ + Stearoyllipoteichoic acid (n=24), linked, unsubstituted in the cytosol. stearoyl-lipoteichoic acid synthesis (n=24), linked, unsubstituted (EC 2.7.8.12), no gene assigned.
- 24 UDP-glucose + Stearoyllipoteichoic acid (n=24), linked, unsubstituted <=> 24 UDP + Stearoyllipoteichoic acid (n=24), linked, glucose substituted in the cytosol. stearoyl-lipoteichoic acid synthesis (n=24), linked, glucose substituted (EC 2.4.1.52), encoded by 1613__SBML_DOT*SBML_DOT__peg_._808.
- 24 ATP + 24 D-Alanine + Stearoyllipoteichoic acid (n=24), linked, unsubstituted => 24 PPi + 24 AMP + 48 H+ + Stearoyllipoteichoic acid (n=24), linked, D-alanine substituted in the cytosol. stearoyl-lipoteichoic acid synthesis (n=24), unlinked, D-alanine substituted, encoded by 1613__SBML_DOT*SBML_DOT__peg_._290.
- 24 UDP-N-acetylglucosamine + Stearoyllipoteichoic acid (n=24), linked, unsubstituted => 24 UDP + Stearoyllipoteichoic acid (n=24), linked, N-acetyl-D-glucosamine in the cytosol. stearoyl-lipoteichoic acid synthesis (n=24), linked, N-acetylglucosamine substituted (EC 2.7.8.-), no gene assigned.
- Isopentenyldiphosphate + all-trans-Hexaprenyl diphosphate => PPi + H+ + all-trans-Heptaprenyl diphosphate in the cytosol. trans-hexaprenyltranstransferase (EC 2.5.1.-, 2.5.1.30), no gene assigned.
- Isopentenyldiphosphate + all-trans-Heptaprenyl diphosphate => PPi + H+ + Farnesylfarnesylgeraniol in the cytosol. rxn12008 (EC 2.5.1.-), no gene assigned.
- H2O + 30 UDP-glucose + 30 UDP-N-acetyl-D-galactosamine => 30 UDP + 30 H+ + 30 UMP + tcam in the cytosol. TECA4S, no gene assigned.
- H+ + ocdca + Glycerophosphoglycerol => H2O + 1-Acyl-sn-glycero-3-phosphoglycerol octadecanoyl in the cytosol. Lysophospholipase L1 (2-acylglycerophosphoglycerol, n-C18:0) (periplasm) (EC 3.1.1.5), no gene assigned.
- H+ + ocdca + 1-Acyl-sn-glycero-3-phosphoglycerol octadecanoyl => H2O + Phosphatidylglycerol dioctadecanoyl in the cytosol. Phospholipase A2 (phosphatidylglycerol, n-C18:0) (periplasm) (EC 3.1.1.4), no gene assigned.
- 2 Phosphatidylglycerol dioctadecanoyl => Glycerol + Stearoylcardiolipin (B. subtilis) in the cytosol. stearoyl-cardiolipin synthase, no gene assigned.
- 2 H2O + 2 Tiglyl-CoA => O2 + 2 2-Methylbutyryl-CoA in the cytosol. (S)-2-methylbutanoyl-CoA:oxygen 2,3-oxidoreductase (EC 1.3.99.2), no gene assigned.
- 45 CDPglycerol + N-Acetyl-beta-D-mannosaminyl-1,4-N-acetyl-D- glucosaminyldiphosphoundecaprenol => 45 CMP + 45 H+ + Prenol-45n teichoic acid in the cytosol. CDP-glycerol:poly(glycerophosphate) glycerophosphotransferase (EC 2.7.8.12), no gene assigned.
- 45 UDP-glucose + Prenol-45n teichoic acid <=> 45 UDP + Prenol-45n teichoic acid-glucose substituted in the cytosol. Poly(glycerol-phosphate) alpha-glucosyltransferase (EC 2.4.1.52), encoded by 1613__SBML_DOT*SBML_DOT__peg_._808.
- 45 ATP + 45 D-Alanine + Prenol-45n teichoic acid => 45 PPi + 45 AMP + 90 H+ + Prenol-45n teichoic acid-alanine substituted in the cytosol. D-alanine-poly(phosphoribitol) ligase (EC 6.1.1.13), encoded by 1613__SBML_DOT*SBML_DOT__peg_._290 and 1613__SBML_DOT*SBML_DOT__peg_._292 and 1613__SBML_DOT*SBML_DOT__peg_._293.
- L-Serine + Homocysteine <=> H2O + Cystathionine in the cytosol. L-Serine hydro-lyase (adding homocysteine) (EC 4.2.1.22), encoded by 1613__SBML_DOT*SBML_DOT__peg_._1239 or 1613__SBML_DOT*SBML_DOT__peg_._1239.
- H2O + Cystathionine => NH3 + Pyruvate + Homocysteine in the cytosol. Cystathionine L-homocysteine-lyase (deaminating) (EC 4.4.1.8), encoded by 1613__SBML_DOT*SBML_DOT__peg_._1801.
- ATP + H2CO3 + Holo-[carboxylase] <=> ADP + Phosphate + H+ + Carboxybiotin-carboxyl-carrier protein in the cytosol. biotin-carboxyl-carrier-protein:carbon-dioxide ligase (ADP-forming) (EC 6.3.4.14), encoded by (1613__SBML_DOT*SBML_DOT__peg_._1261 or 1613__SBML_DOT*SBML_DOT__peg_._1896) and 1613__SBML_DOT*SBML_DOT__peg_._1898 and 1613__SBML_DOT*SBML_DOT__peg_._1903.
- Acetyl-CoA + Carboxybiotin-carboxyl-carrier protein => Malonyl-CoA + Holo-[carboxylase] in the cytosol. Acetyl-CoA:carbon-dioxide ligase (ADP-forming) (EC 6.4.1.2), encoded by 1613__SBML_DOT*SBML_DOT__peg_._1899 and 1613__SBML_DOT*SBML_DOT__peg_._1900.
- S-Adenosyl-L-methionine + Phospholipid olefinic fatty acid <=> S-Adenosyl-homocysteine + H+ + Phospholipid methylene fatty acid in the cytosol. S-Adenosyl-L-methionine:unsaturated-phospholipid methyltransferase (methenylating) (EC 2.1.1.16), encoded by 1613__SBML_DOT*SBML_DOT__peg_._10.
- S-Adenosyl-homocysteine + H+ + Menaquinone 7 => S-Adenosyl-L-methionine + 2dmmq7 in the cytosol. S-adenosylmethione:2-demthylmenaquinone methyltransferase (menaquinone 7), no gene assigned.
- NADH + CO2 + PPi + H+ + 2dmmq7 => NAD + 1-4-Dihydroxy-2-naphthoate + all-trans-Heptaprenyl diphosphate in the cytosol. 1,4-dihydroxy-2-naphthoate octaprenyltransferase, no gene assigned.